BiGGr 2067421_3: Reactions with no subsystem (part 1 of 5)
Organism: Escherichia coli O25:H4 (genome 2067421.3)
579 reactions and 255 genes.

1. Glycogen synthase (ADPGlc) (__Ecoli_panGEMs__GLCS1)
   ADP alpha-D-glucoside(2-) → ADP(3-) + Glycogen + hydron  (cytosol)
   Genes: MGNJPJKJ_00293

2. Glycogen phosphorylase (__Ecoli_panGEMs__GLCP)
   Glycogen + phosphate → D-glucopyranose 1-phosphate(2-)  (cytosol)
   Genes: MGNJPJKJ_00294 or MGNJPJKJ_00305

3. Maltodextrin phosphorylase (maltoheptaose) (__Ecoli_panGEMs__MLTP3)
   Maltoheptaose + phosphate ⇌ D-glucopyranose 1-phosphate(2-) + Maltohexaose  (cytosol)
   Genes: MGNJPJKJ_00305

4. Maltodextrin phosphorylase (maltohexaose) (__Ecoli_panGEMs__MLTP2)
   Maltohexaose + phosphate ⇌ D-glucopyranose 1-phosphate(2-) + Maltopentaose  (cytosol)
   Genes: MGNJPJKJ_00305

5. Maltodextrin glucosidase (maltopentaose) (__Ecoli_panGEMs__MLTG3)
   H2O + Maltopentaose → D-glucopyranose + Maltotetraose  (cytosol)
   Genes: MGNJPJKJ_03639

6. Maltodextrin glucosidase (maltotetraose) (__Ecoli_panGEMs__MLTG2)
   H2O + Maltotetraose → D-glucopyranose + Maltotriose  (cytosol)
   Genes: MGNJPJKJ_03639

7. Maltodextrin glucosidase (maltotriose) (__Ecoli_panGEMs__MLTG1)
   H2O + Maltotriose → D-glucopyranose + maltose  (cytosol)
   Genes: MGNJPJKJ_03639

8. Amylomaltase (maltopentaose) (__Ecoli_panGEMs__AMALT3)
   maltose + Maltopentaose → D-glucopyranose + Maltohexaose  (cytosol)
   Genes: MGNJPJKJ_00306

9. Maltodextrin glucosidase (maltohexaose) (__Ecoli_panGEMs__MLTG4)
   H2O + Maltohexaose → D-glucopyranose + Maltopentaose  (cytosol)
   Genes: MGNJPJKJ_03639

10. Maltodextrin phosphorylase (maltopentaose) (__Ecoli_panGEMs__MLTP1)
   Maltopentaose + phosphate ⇌ D-glucopyranose 1-phosphate(2-) + Maltotetraose  (cytosol)
   Genes: MGNJPJKJ_00305

11. Amylomaltase (maltotetraose) (__Ecoli_panGEMs__AMALT2)
   maltose + Maltotetraose → D-glucopyranose + Maltopentaose  (cytosol)
   Genes: MGNJPJKJ_00306

12. Amylomaltase (maltohexaose) (__Ecoli_panGEMs__AMALT4)
   maltose + Maltohexaose → D-glucopyranose + Maltoheptaose  (cytosol)
   Genes: MGNJPJKJ_00306

13. Maltodextrin glucosidase (maltoheptaose) (__Ecoli_panGEMs__MLTG5)
   H2O + Maltoheptaose → D-glucopyranose + Maltohexaose  (cytosol)
   Genes: MGNJPJKJ_03639

14. Amylomaltase (maltotriose) (__Ecoli_panGEMs__AMALT1)
   maltose + Maltotriose → D-glucopyranose + Maltotetraose  (cytosol)
   Genes: MGNJPJKJ_00306

15. 1,4-alpha-glucan branching enzyme (glycogen -> bglycogen) (__Ecoli_panGEMs__GLBRAN2)
   Glycogen → Branching glycogen  (cytosol)
   Genes: MGNJPJKJ_00290

16. Glycogen phosphorylase (__Ecoli_panGEMs__GLCP2)
   Branching glycogen + phosphate → D-glucopyranose 1-phosphate(2-)  (cytosol)
   Genes: MGNJPJKJ_00305 or MGNJPJKJ_00294

17. 1,4-alpha-glucan branching enzyme (glycogen -> bglycogen) (__Ecoli_panGEMs__GLBRAN2:2)
   Branching glycogen → Glycogen  (cytosol)
   Genes: MGNJPJKJ_00291

18. Biomass reaction (__Ecoli_panGEMs__BIOMASS_Ec_iML1515_WT_75p37M)
   0.000223 (6R)-10-formyltetrahydrofolate(2-) [cytosol] + 0.000223 2-demethylmenaquinol-8 [cytosol] + 2.5e-05 di-mu-sulfido-diiron(2+) [cytosol] + 0.000248 tetra-mu3-sulfido-tetrairon(2+) [cytosol] + 0.000223 5-Methyltetrahydrofolate [cytosol] + 0.000279 acetyl-CoA(4-) [cytosol] + 0.000223 cobamamide [cytosol] + 0.499149 L-alanine [cytosol] + 0.000223 (S)-S-adenosyl-L-methionine [cytosol] + 0.28742 L-argininium(1+) [cytosol] + 0.234232 L-asparagine [cytosol] + 0.234232 L-aspartate(1-) [cytosol] + 75.5522 ATP(4-) [cytosol] + 2e-06 biotinate [cytosol] + 0.004952 calcium(2+) [cytosol] + 0.000223 chorismate(2-) [cytosol] + 0.004952 chloride [cytosol] + 0.002944 Cardiolipin (tetrahexadecanoyl, n-C16:0) [periplasm] + 0.00229 Cardiolipin (tetrahexadec-9-enoyl, n-C16:1) [periplasm] + 0.00118 Cardiolipin (tetraoctadec-11-enoyl, n-C18:1) [periplasm] + 0.000168 coenzyme A(4-) [cytosol] + 2.4e-05 cobalt(2+) [cytosol] + 0.008151 Core oligosaccharide lipid A [extracellular space] + 0.129799 CTP(4-) [cytosol] + 0.000674 copper(2+) [cytosol] + 0.088988 L-cysteine zwitterion [cytosol] + 0.024805 dATP(4-) [cytosol] + 0.025612 dCTP(4-) [cytosol] + 0.025612 dGTP(4-) [cytosol] + 0.024805 dTTP(4-) [cytosol] + 0.000223 enterobactin [cytosol] + 0.000223 FAD [cytosol] + 0.006388 iron(2+) [cytosol] + 0.007428 iron(3+) [cytosol] + 0.255712 L-glutamine [cytosol] + 0.255712 L-glutamate(1-) [cytosol] + 0.595297 glycine [cytosol] + 0.154187 Glycogen [cytosol] + 0.000223 glutathionate(1-) [cytosol] + 0.209121 GTP(4-) [cytosol] + 70.0288 H2O [cytosol] + 0.000223 ferroheme o(2-) [cytosol] + 0.092056 L-histidine zwitterion [cytosol] + 0.282306 L-isoleucine zwitterion [cytosol] + 0.18569 potassium(1+) [cytosol] + 0.437778 L-leucine zwitterion [cytosol] + 3e-06 Lipoate (protein bound) [cytosol] + 0.333448 L-lysinium(1+) [cytosol] + 3.1e-05 malonyl-CoA(5-) [cytosol] + 0.149336 L-methionine [cytosol] + 0.008253 magnesium(2+) [cytosol] + 0.000223 (6R)-5,10-methylenetetrahydrofolate(2-) [cytosol] + 0.000658 manganese(2+) [cytosol] + 7e-06 molybdate [cytosol] + 7e-06 Molybdopterin cytosine dinucleotide [cytosol] + 7e-06 Molybdopterin guanine dinucleotide [cytosol] + 0.000223 menaquinol-8 [cytosol] + 0.001345 Two linked disacharide tripeptide murein units (uncrosslinked, middle of chain) [periplasm] + 0.000605 Two disacharide linked murein units, tripeptide crosslinked tetrapeptide (A2pm->D-ala) (middle of chain) [periplasm] + 0.005381 Two linked disacharide tetrapeptide murein units (uncrosslinked, middle of chain) [periplasm] + 0.005448 Two disacharide linked murein units, tetrapeptide corsslinked tetrapeptide (A2pm->D-ala) (middle of chain) [periplasm] + 0.000673 Three disacharide linked murein units (tetrapeptide crosslinked tetrapeptide (A2pm->D-ala) & tetrapeptide corsslinked tetrapeptide (A2pm->D-ala)) (middle of chain) [periplasm] + 0.001787 NAD(1-) [cytosol] + 4.5e-05 NADH(2-) [cytosol] + 0.000112 NADP(3-) [cytosol] + 0.000335 NADPH(4-) [cytosol] + 0.012379 ammonium [cytosol] + 0.000307 nickel(2+) [cytosol] + 0.044164 1,2-dihexadecanoyl-sn-glycero-3-phosphoethanolamine zwitterion [periplasm] + 0.03435 Phosphatidylethanolamine (dihexadec-9enoyl, n-C16:1) [periplasm] + 0.017704 Phosphatidylethanolamine (dioctadec-11-enoyl, n-C18:1) [periplasm] + 0.010599 Phosphatidylglycerol (dihexadecanoyl, n-C16:0) [periplasm] + 0.008244 Phosphatidylglycerol (dihexadec-9-enoyl, n-C16:1) [periplasm] + 0.004249 Phosphatidylglycerol (dioctadec-11-enoyl, n-C18:1) [periplasm] + 0.180021 L-phenylalanine zwitterion [cytosol] + 0.000223 ferroheme b(2-) [cytosol] + 0.214798 L-proline [cytosol] + 0.03327 1,4-butanediammonium [cytosol] + 0.000223 pyridoxal 5'-phosphate(2-) [cytosol] + 0.000223 ubiquinol-8 [cytosol] + 0.000223 riboflavin [cytosol] + 0.209684 L-serine [cytosol] + 0.000223 siroheme(8-) [cytosol] + 0.004126 sulfate [cytosol] + 0.006744 spermidine(3+) [cytosol] + 9.8e-05 succinyl-CoA(5-) [cytosol] + 0.000223 (6S)-5,6,7,8-tetrahydrofolate(2-) [cytosol] + 0.000223 thiamine(1+) diphosphate(3-) [cytosol] + 0.246506 L-threonine zwitterion [cytosol] + 0.055234 L-tryptophan zwitterion [cytosol] + 0.133993 L-tyrosine [cytosol] + 5.5e-05 ditrans,polycis-undecaprenyl diphosphate(3-) [cytosol] + 0.140101 UTP(4-) [cytosol] + 0.411184 L-valine zwitterion [cytosol] + 0.000324 zinc(2+) [cytosol] → 75.3772 ADP(3-) [cytosol] + 75.3772 hydron [cytosol] + 75.3732 phosphate [cytosol] + 0.749831 diphosphate(3-) [cytosol]

19. Ribonucleoside-diphosphate reductase (ADP) (__Ecoli_panGEMs__RNDR1)
   ADP(3-) + Reduced thioredoxin → dADP(3-) + H2O + Oxidized thioredoxin  (cytosol)
   Genes: (MGNJPJKJ_01220 and MGNJPJKJ_01574 and MGNJPJKJ_01573) or (MGNJPJKJ_04777 and MGNJPJKJ_01574 and MGNJPJKJ_01573)

20. Thioredoxin reductase (NADPH) (__Ecoli_panGEMs__TRDR)
   hydron + NADPH(4-) + Oxidized thioredoxin → NADP(3-) + Reduced thioredoxin  (cytosol)
   Genes: (MGNJPJKJ_03170 and MGNJPJKJ_04777) or (MGNJPJKJ_01220 and MGNJPJKJ_03170)

21. Ribonucleoside-diphosphate reductase (CDP) (__Ecoli_panGEMs__RNDR3)
   CDP(3-) + Reduced thioredoxin → dCDP(3-) + H2O + Oxidized thioredoxin  (cytosol)
   Genes: (MGNJPJKJ_04777 and MGNJPJKJ_01574 and MGNJPJKJ_01573) or (MGNJPJKJ_01220 and MGNJPJKJ_01574 and MGNJPJKJ_01573)

22. Ribonucleoside-diphosphate reductase (UDP) (__Ecoli_panGEMs__RNDR4)
   Reduced thioredoxin + UDP(3-) → dUDP(3-) + H2O + Oxidized thioredoxin  (cytosol)
   Genes: (MGNJPJKJ_04777 and MGNJPJKJ_01574 and MGNJPJKJ_01573) or (MGNJPJKJ_01574 and MGNJPJKJ_01573 and MGNJPJKJ_01220)

23. Phosphoadenylyl-sulfate reductase (thioredoxin) (__Ecoli_panGEMs__PAPSR)
   3'-phosphonato-5'-adenylyl sulfate(4-) + Reduced thioredoxin → 2 hydron + adenosine 3',5'-bismonophosphate(4-) + sulfite + Oxidized thioredoxin  (cytosol)
   Genes: (MGNJPJKJ_01220 and MGNJPJKJ_01079) or (MGNJPJKJ_04777 and MGNJPJKJ_01079)

24. FMN adenylyltransferase (__Ecoli_panGEMs__FMNAT)
   ATP(4-) + FMN + hydron → FAD + diphosphate(3-)  (cytosol)
   Genes: MGNJPJKJ_04030

25. Glutamyl-tRNA reductase (__Ecoli_panGEMs__GLUTRR)
   L-Glutamyl-tRNA(Glu) + hydron + NADPH(4-) → (S)-4-amino-5-oxopentanoic acid + NADP(3-) + TRNA (Glu)  (cytosol)
   Genes: MGNJPJKJ_02652

26. Glutamyl-tRNA synthetase (__Ecoli_panGEMs__GLUTRS)
   ATP(4-) + L-glutamate(1-) + TRNA (Glu) → adenosine 5'-monophosphate(2-) + L-Glutamyl-tRNA(Glu) + diphosphate(3-)  (cytosol)
   Genes: MGNJPJKJ_01431

27. glutamate dehydrogenase (NADP) (GLUDy_1)
   L-glutamate(1-) + H2O + NADP(3-) ⇌ 2-oxoglutarate(2-) + hydron + NADPH(4-) + ammonium  (cytosol)
   Genes: MGNJPJKJ_02148 or (MGNJPJKJ_00503 and MGNJPJKJ_00504)

28. Beta-ketoacyl-ACP synthase (__Ecoli_panGEMs__KAS14)
   Acetyl-ACP + hydron + Malonyl-[acyl-carrier protein] → Acyl carrier protein + Acetoacetyl-ACP + CO2  (cytosol)
   Genes: MGNJPJKJ_01488 or MGNJPJKJ_02844

29. Acyl-[acyl-carrier-protein] synthetase (n-C14:0) (__Ecoli_panGEMs__AACPS1)
   Acyl carrier protein + ATP(4-) + tetradecanoate → adenosine 5'-monophosphate(2-) + Myristoyl-ACP (n-C14:0ACP) + diphosphate(3-)  (cytosol)
   Genes: MGNJPJKJ_02845 and MGNJPJKJ_00967

30. Endotoxin Synthesis (myristoyl transferase) (__Ecoli_panGEMs__EDTXS2)
   KDO(2)-lipid IV(A) with laurate + Myristoyl-ACP (n-C14:0ACP) → Acyl carrier protein + (Kdo)2-lipid A(6-) (E. coli)  (cytosol)
   Genes: MGNJPJKJ_02058

31. Malonyl-CoA-ACP transacylase (__Ecoli_panGEMs__MCOATA)
   Acyl carrier protein + malonyl-CoA(5-) ⇌ coenzyme A(4-) + Malonyl-[acyl-carrier protein]  (cytosol)
   Genes: MGNJPJKJ_02845 and MGNJPJKJ_02847

32. Malonyl-ACP decarboxylase (__Ecoli_panGEMs__MACPD)
   hydron + Malonyl-[acyl-carrier protein] → Acetyl-ACP + CO2  (cytosol)
   Genes: MGNJPJKJ_01488

33. Acetyl-CoA ACP transacylase (__Ecoli_panGEMs__ACOATA)
   Acyl carrier protein + acetyl-CoA(4-) ⇌ Acetyl-ACP + coenzyme A(4-)  (cytosol)
   Genes: MGNJPJKJ_02845 and MGNJPJKJ_02848

34. Acyl-carrier protein synthase (__Ecoli_panGEMs__ACPS1)
   Apoprotein + coenzyme A(4-) → Acyl carrier protein + hydron + adenosine 3',5'-bismonophosphate(4-)  (cytosol)
   Genes: MGNJPJKJ_01239 or MGNJPJKJ_00249

35. Acyl-[acyl-carrier-protein] synthetase  (n-C14:1) (__Ecoli_panGEMs__AACPS2)
   Acyl carrier protein + ATP(4-) + myristoleate → adenosine 5'-monophosphate(2-) + diphosphate(3-) + Cis-tetradec-7-enoyl-[acyl-carrier protein] (n-C14:1)  (cytosol)
   Genes: MGNJPJKJ_02845 and MGNJPJKJ_00967

36. 3-oxoacyl-[acyl-carrier-protein] synthase (n-C16:1) (__Ecoli_panGEMs__3OAS161)
   hydron + Malonyl-[acyl-carrier protein] + Cis-tetradec-7-enoyl-[acyl-carrier protein] (n-C14:1) → 3-oxo-cis-palm-9-eoyl-[acyl-carrier protein] + Acyl carrier protein + CO2  (cytosol)
   Genes: MGNJPJKJ_01488

37. 3-oxoacyl-[acyl-carrier-protein] reductase (n-C16:1) (__Ecoli_panGEMs__3OAR161)
   3-oxo-cis-palm-9-eoyl-[acyl-carrier protein] + hydron + NADPH(4-) → (R)-3-hydroxy-cis-palm-9-eoyl-[acyl-carrier protein] + NADP(3-)  (cytosol)
   Genes: MGNJPJKJ_02846

38. 3-hydroxyacyl-[acyl-carrier-protein] dehydratase (n-C16:1) (__Ecoli_panGEMs__3HAD161)
   (R)-3-hydroxy-cis-palm-9-eoyl-[acyl-carrier protein] → H2O + Trans-3-cis-9-palmitoleoyl-[acyl-carrier protein]  (cytosol)
   Genes: MGNJPJKJ_02968 or MGNJPJKJ_03863

39. Enoyl-[acyl-carrier-protein] reductase (NADH) (n-C16:1) (__Ecoli_panGEMs__EAR161x)
   hydron + NADH(2-) + Trans-3-cis-9-palmitoleoyl-[acyl-carrier protein] → Cis-hexadec-9-enoyl-[acyl-carrier protein] (n-C16:1) + NAD(1-)  (cytosol)
   Genes: MGNJPJKJ_02498

40. Endotoxin Synthesis (palmitoleoyl ACP) (__Ecoli_panGEMs__EDTXS3)
   Cis-hexadec-9-enoyl-[acyl-carrier protein] (n-C16:1) + (KDO)2-lipid IVA(6-) → Acyl carrier protein + KDO(2)-lipid IV(A) with palmitoleoyl  (cytosol)
   Genes: MGNJPJKJ_01450

41. Acyl-[acyl-carrier-protein] synthetase  (n-C16:0) (__Ecoli_panGEMs__AACPS3)
   Acyl carrier protein + ATP(4-) + hexadecanoate → adenosine 5'-monophosphate(2-) + Palmitoyl-ACP (n-C16:0ACP) + diphosphate(3-)  (cytosol)
   Genes: MGNJPJKJ_02845 and MGNJPJKJ_00967

42. Glycerol-3-phosphate acyltransferase (C16:0) (__Ecoli_panGEMs__G3PAT160)
   sn-glycerol 3-phosphate(2-) + Palmitoyl-ACP (n-C16:0ACP) → 1-palmitoyl-sn-glycerol 3-phosphate(2-) + Acyl carrier protein  (cytosol)
   Genes: MGNJPJKJ_02845 and MGNJPJKJ_04486

43. 1-hexadecanoyl-sn-glycerol 3-phosphate O-acyltransferase (n-C16:0) (__Ecoli_panGEMs__AGPAT160)
   1-palmitoyl-sn-glycerol 3-phosphate(2-) + Palmitoyl-ACP (n-C16:0ACP) → Acyl carrier protein + 1,2-dihexadecanoyl-sn-glycerol-3-phosphate(2-)  (cytosol)
   Genes: MGNJPJKJ_00700

44. Acyl-[acyl-carrier-protein] synthetase  (n-C16:1) (__Ecoli_panGEMs__AACPS4)
   Acyl carrier protein + ATP(4-) + palmitoleate → adenosine 5'-monophosphate(2-) + Cis-hexadec-9-enoyl-[acyl-carrier protein] (n-C16:1) + diphosphate(3-)  (cytosol)
   Genes: MGNJPJKJ_00967 and MGNJPJKJ_02845

45. 3-oxoacyl-[acyl-carrier-protein] synthase (n-C18:1) (__Ecoli_panGEMs__3OAS181)
   hydron + Cis-hexadec-9-enoyl-[acyl-carrier protein] (n-C16:1) + Malonyl-[acyl-carrier protein] → 3-oxo-cis-vacc-11-enoyl-[acyl-carrier protein] + Acyl carrier protein + CO2  (cytosol)
   Genes: MGNJPJKJ_02844

46. 3-oxoacyl-[acyl-carrier-protein] reductase (n-C18:1) (__Ecoli_panGEMs__3OAR181)
   3-oxo-cis-vacc-11-enoyl-[acyl-carrier protein] + hydron + NADPH(4-) → (R)-3-hydroxy-cis-vacc-11-enoyl-[acyl-carrier protein] + NADP(3-)  (cytosol)
   Genes: MGNJPJKJ_02846

47. 3-hydroxyacyl-[acyl-carrier-protein] dehydratase (n-C18:1) (__Ecoli_panGEMs__3HAD181)
   (R)-3-hydroxy-cis-vacc-11-enoyl-[acyl-carrier protein] → H2O + Trans-3-cis-11-vacceoyl-[acyl-carrier protein]  (cytosol)
   Genes: MGNJPJKJ_02968 or MGNJPJKJ_03863

48. Enoyl-[acyl-carrier-protein] reductase (NADH) (n-C18:1) (__Ecoli_panGEMs__EAR181x)
   hydron + NADH(2-) + Trans-3-cis-11-vacceoyl-[acyl-carrier protein] → NAD(1-) + Cis-octadec-11-enoyl-[acyl-carrier protein] (n-C18:1)  (cytosol)
   Genes: MGNJPJKJ_02498

49. Glycerol-3-phosphate acyltransferase (C18:1) (__Ecoli_panGEMs__G3PAT181)
   sn-glycerol 3-phosphate(2-) + Cis-octadec-11-enoyl-[acyl-carrier protein] (n-C18:1) → 1-octadec-11-enoyl-sn-glycerol 3-phosphate + Acyl carrier protein  (cytosol)
   Genes: MGNJPJKJ_02845 and MGNJPJKJ_04486

50. 1-octadec-7-enoyl-sn-glycerol 3-phosphate O-acyltransferase (n-C18:1) (__Ecoli_panGEMs__AGPAT181)
   1-octadec-11-enoyl-sn-glycerol 3-phosphate + Cis-octadec-11-enoyl-[acyl-carrier protein] (n-C18:1) → Acyl carrier protein + 1,2-dioctadec-11-enoyl-sn-glycerol 3-phosphate  (cytosol)
   Genes: MGNJPJKJ_00700

51. UDP-N-acetylglucosamine acyltransferase (__Ecoli_panGEMs__UAGAAT)
   (R)-3-Hydroxytetradecanoyl-[acyl-carrier protein] + UDP-N-acetyl-alpha-D-glucosamine(2-) ⇌ Acyl carrier protein + UDP-3-O-[(3R)-3-hydroxytetradecanoyl]-N-acetylglucosamine(2-)  (cytosol)
   Genes: MGNJPJKJ_02845 and MGNJPJKJ_03862

52. Acyl-[acyl-carrier-protein] synthetase  (n-C18:1) (__Ecoli_panGEMs__AACPS5)
   Acyl carrier protein + ATP(4-) + oleate → adenosine 5'-monophosphate(2-) + Cis-octadec-11-enoyl-[acyl-carrier protein] (n-C18:1) + diphosphate(3-)  (cytosol)
   Genes: MGNJPJKJ_02845 and MGNJPJKJ_00967

53. Acyl-(acyl carrier protein):phosphate acyltransferase (C18:1) (__Ecoli_panGEMs__ACPPAT181)
   hydron + Cis-octadec-11-enoyl-[acyl-carrier protein] (n-C18:1) + phosphate → Acyl carrier protein + Octadecanoyl-phosphate (n-C18:1)  (cytosol)
   Genes: MGNJPJKJ_02845 and MGNJPJKJ_02849

54. Acyl-[acyl-carrier-protein] synthetase  (n-C10:0) (__Ecoli_panGEMs__AACPS8)
   Acyl carrier protein + ATP(4-) + decanoate → adenosine 5'-monophosphate(2-) + Decanoyl-ACP (n-C10:0ACP) + diphosphate(3-)  (cytosol)
   Genes: MGNJPJKJ_02845 and MGNJPJKJ_00967

55. 3-oxoacyl-[acyl-carrier-protein] synthase (n-C12:0) (__Ecoli_panGEMs__3OAS120)
   Decanoyl-ACP (n-C10:0ACP) + hydron + Malonyl-[acyl-carrier protein] → 3-Oxododecanoyl-[acyl-carrier protein] + Acyl carrier protein + CO2  (cytosol)
   Genes: MGNJPJKJ_02844 or MGNJPJKJ_01488

56. 3-oxoacyl-[acyl-carrier-protein] reductase (n-C12:0) (__Ecoli_panGEMs__3OAR120)
   3-Oxododecanoyl-[acyl-carrier protein] + hydron + NADPH(4-) ⇌ (R)-3-Hydroxydodecanoyl-[acyl-carrier protein] + NADP(3-)  (cytosol)
   Genes: MGNJPJKJ_02846

57. 3-hydroxyacyl-[acyl-carrier-protein] dehydratase (n-C12:0) (__Ecoli_panGEMs__3HAD120)
   (R)-3-Hydroxydodecanoyl-[acyl-carrier protein] → H2O + Trans-Dodec-2-enoyl-[acyl-carrier protein]  (cytosol)
   Genes: MGNJPJKJ_03863 or MGNJPJKJ_02968

58. Enoyl-[acyl-carrier-protein] reductase (NADPH) (n-C12:0) (__Ecoli_panGEMs__EAR120y)
   hydron + NADPH(4-) + Trans-Dodec-2-enoyl-[acyl-carrier protein] → Dodecanoyl-ACP (n-C12:0ACP) + NADP(3-)  (cytosol)
   Genes: MGNJPJKJ_02498

59. Endotoxin Synthesis (lauroyl transferase) (__Ecoli_panGEMs__EDTXS1)
   Dodecanoyl-ACP (n-C12:0ACP) + (KDO)2-lipid IVA(6-) → Acyl carrier protein + KDO(2)-lipid IV(A) with laurate  (cytosol)
   Genes: MGNJPJKJ_02884

60. Acyl-[acyl-carrier-protein] synthetase  (n-C8:0) (__Ecoli_panGEMs__AACPS9)
   Acyl carrier protein + ATP(4-) + octanoate → adenosine 5'-monophosphate(2-) + Octanoyl-ACP (n-C8:0ACP) + diphosphate(3-)  (cytosol)
   Genes: MGNJPJKJ_02845 and MGNJPJKJ_00967

61. 3-oxoacyl-[acyl-carrier-protein] synthase (n-C10:0) (__Ecoli_panGEMs__3OAS100)
   hydron + Malonyl-[acyl-carrier protein] + Octanoyl-ACP (n-C8:0ACP) → 3-Oxodecanoyl-[acyl-carrier protein] + Acyl carrier protein + CO2  (cytosol)
   Genes: MGNJPJKJ_01488 or MGNJPJKJ_02844

62. 3-oxoacyl-[acyl-carrier-protein] reductase (n-C10:0) (__Ecoli_panGEMs__3OAR100)
   3-Oxodecanoyl-[acyl-carrier protein] + hydron + NADPH(4-) ⇌ (R)-3-Hydroxydecanoyl-[acyl-carrier protein] + NADP(3-)  (cytosol)
   Genes: MGNJPJKJ_02846

63. 3-hydroxyacyl-[acyl-carrier-protein] dehydratase (n-C10:0) (__Ecoli_panGEMs__3HAD100)
   (R)-3-Hydroxydecanoyl-[acyl-carrier protein] → H2O + Trans-Dec-2-enoyl-[acyl-carrier protein]  (cytosol)
   Genes: MGNJPJKJ_02968 or MGNJPJKJ_03863

64. Trans-2-decenoyl-ACP isomerase (__Ecoli_panGEMs__T2DECAI)
   Trans-Dec-2-enoyl-[acyl-carrier protein] ⇌ Cis-dec-3-enoyl-[acyl-carrier protein] (n-C10:1)  (cytosol)
   Genes: MGNJPJKJ_02968

65. 3-oxoacyl-[acyl-carrier-protein] synthase (n-C12:1) (__Ecoli_panGEMs__3OAS121)
   Cis-dec-3-enoyl-[acyl-carrier protein] (n-C10:1) + hydron + Malonyl-[acyl-carrier protein] → 3-oxo-cis-dodec-5-enoyl-[acyl-carrier protein] + Acyl carrier protein + CO2  (cytosol)
   Genes: MGNJPJKJ_01488

66. 3-oxoacyl-[acyl-carrier-protein] reductase (n-C12:1) (__Ecoli_panGEMs__3OAR121)
   3-oxo-cis-dodec-5-enoyl-[acyl-carrier protein] + hydron + NADPH(4-) → (R)-3-hydroxy-cis-dodec-5-enoyl-[acyl-carrier protein] + NADP(3-)  (cytosol)
   Genes: MGNJPJKJ_02846

67. 3-hydroxyacyl-[acyl-carrier-protein] dehydratase (n-C12:1) (__Ecoli_panGEMs__3HAD121)
   (R)-3-hydroxy-cis-dodec-5-enoyl-[acyl-carrier protein] → H2O + Trans-3-cis-5-dodecenoyl-[acyl-carrier protein]  (cytosol)
   Genes: MGNJPJKJ_02968 or MGNJPJKJ_03863

68. Enoyl-[acyl-carrier-protein] reductase (NADPH) (n-C12:1) (__Ecoli_panGEMs__EAR121y)
   hydron + NADPH(4-) + Trans-3-cis-5-dodecenoyl-[acyl-carrier protein] → Cis-dodec-5-enoyl-[acyl-carrier protein] (n-C12:1) + NADP(3-)  (cytosol)
   Genes: MGNJPJKJ_02498

69. 3-oxoacyl-[acyl-carrier-protein] synthase (n-C14:1) (__Ecoli_panGEMs__3OAS141)
   Cis-dodec-5-enoyl-[acyl-carrier protein] (n-C12:1) + hydron + Malonyl-[acyl-carrier protein] → 3-oxo-cis-myristol-7-eoyl-[acyl-carrier protein] + Acyl carrier protein + CO2  (cytosol)
   Genes: MGNJPJKJ_01488

70. 3-oxoacyl-[acyl-carrier-protein] reductase (n-C14:1) (__Ecoli_panGEMs__3OAR141)
   3-oxo-cis-myristol-7-eoyl-[acyl-carrier protein] + hydron + NADPH(4-) → (R)-3-hydroxy-cis-myristol-7-eoyl-[acyl-carrier protein] + NADP(3-)  (cytosol)
   Genes: MGNJPJKJ_02846

71. 3-hydroxyacyl-[acyl-carrier-protein] dehydratase (n-C14:1) (__Ecoli_panGEMs__3HAD141)
   (R)-3-hydroxy-cis-myristol-7-eoyl-[acyl-carrier protein] → H2O + Trans-3-cis-7-myristoleoyl-[acyl-carrier protein]  (cytosol)
   Genes: MGNJPJKJ_02968 or MGNJPJKJ_03863

72. Enoyl-[acyl-carrier-protein] reductase (NADPH) (n-C14:1) (__Ecoli_panGEMs__EAR141y)
   hydron + NADPH(4-) + Trans-3-cis-7-myristoleoyl-[acyl-carrier protein] → NADP(3-) + Cis-tetradec-7-enoyl-[acyl-carrier protein] (n-C14:1)  (cytosol)
   Genes: MGNJPJKJ_02498

73. Glycerol-3-phosphate acyltransferase (C14:1) (__Ecoli_panGEMs__G3PAT141)
   sn-glycerol 3-phosphate(2-) + Cis-tetradec-7-enoyl-[acyl-carrier protein] (n-C14:1) → 1-tetradec-7-enoyl-sn-glycerol 3-phosphate + Acyl carrier protein  (cytosol)
   Genes: MGNJPJKJ_02845 and MGNJPJKJ_04486

74. 1-tetradec-7-enoyl-sn-glycerol 3-phosphate O-acyltransferase (n-C14:1) (__Ecoli_panGEMs__AGPAT141)
   1-tetradec-7-enoyl-sn-glycerol 3-phosphate + Cis-tetradec-7-enoyl-[acyl-carrier protein] (n-C14:1) → Acyl carrier protein + 1,2-ditetradec-7-enoyl-sn-glycerol 3-phosphate  (cytosol)
   Genes: MGNJPJKJ_00700

75. Acyl-[acyl-carrier-protein] synthetase  (n-C18:0) (__Ecoli_panGEMs__AACPS6)
   Acyl carrier protein + ATP(4-) + octadecanoate → adenosine 5'-monophosphate(2-) + Octadecanoyl-ACP (n-C18:0ACP) + diphosphate(3-)  (cytosol)
   Genes: MGNJPJKJ_02845 and MGNJPJKJ_00967

76. Glycerol-3-phosphate acyltransferase (C18:0) (__Ecoli_panGEMs__G3PAT180)
   sn-glycerol 3-phosphate(2-) + Octadecanoyl-ACP (n-C18:0ACP) → 1-stearoyl-sn-glycero-3-phosphate(2-) + Acyl carrier protein  (cytosol)
   Genes: MGNJPJKJ_02845 and MGNJPJKJ_04486

77. 1-octadecanoyl-sn-glycerol 3-phosphate O-acyltransferase (n-C18:0) (__Ecoli_panGEMs__AGPAT180)
   1-stearoyl-sn-glycero-3-phosphate(2-) + Octadecanoyl-ACP (n-C18:0ACP) → Acyl carrier protein + 1,2-dioctadecanoyl-sn-glycerol 3-phosphate  (cytosol)
   Genes: MGNJPJKJ_00700

78. Acyl-[acyl-carrier-protein] synthetase  (n-C12:0) (__Ecoli_panGEMs__AACPS7)
   Acyl carrier protein + ATP(4-) + dodecanoate → adenosine 5'-monophosphate(2-) + Dodecanoyl-ACP (n-C12:0ACP) + diphosphate(3-)  (cytosol)
   Genes: MGNJPJKJ_02845 and MGNJPJKJ_00967

79. 1-tetradecanoyl-sn-glycerol 3-phosphate O-acyltransferase (n-C12:0) (__Ecoli_panGEMs__AGPAT120)
   1-lauroyl-sn-glycerol 3-phosphate(2-) + Dodecanoyl-ACP (n-C12:0ACP) → Acyl carrier protein + 1,2-didodecanoyl-sn-glycerol 3-phosphate  (cytosol)
   Genes: MGNJPJKJ_00700

80. Phosphatidate phosphatase (n-C12:0) (__Ecoli_panGEMs__PAPA120)
   H2O + 1,2-didodecanoyl-sn-glycerol 3-phosphate → 1,2-dilauroyl-sn-glycerol + phosphate  (cytosol)
   Genes: MGNJPJKJ_02509

81. Diacylglycerol kinase (n-C12:0) (__Ecoli_panGEMs__DAGK120)
   1,2-dilauroyl-sn-glycerol + ATP(4-) → ADP(3-) + hydron + 1,2-didodecanoyl-sn-glycerol 3-phosphate  (cytosol)
   Genes: MGNJPJKJ_04485

82. CDP-diacylglycerol synthetase (n-C12:0) (__Ecoli_panGEMs__DASYN120)
   CTP(4-) + hydron + 1,2-didodecanoyl-sn-glycerol 3-phosphate → CDP-1,2-didodecanoylglycerol + diphosphate(3-)  (cytosol)
   Genes: MGNJPJKJ_03868

83. Phosphatidylglycerol synthase (n-C12:0) (__Ecoli_panGEMs__PGSA120)
   CDP-1,2-didodecanoylglycerol + sn-glycerol 3-phosphate(2-) → cytidine 5'-monophosphate(2-) + hydron + Phosphatidylglycerophosphate (didodecanoyl, n-C12:0)  (cytosol)
   Genes: MGNJPJKJ_01939

84. Phosphatidylglycerol phosphate phosphatase (n-C14:0) (__Ecoli_panGEMs__PGPP120)
   H2O + Phosphatidylglycerophosphate (didodecanoyl, n-C12:0) → Phosphatidylglycerol (didodecanoyl, n-C12:0) + phosphate  (cytosol)
   Genes: MGNJPJKJ_03624 or MGNJPJKJ_02509

85. Lysophospholipase L2 (acyltransferase, 2-acyl-glycerophosphoglycerol, n-C12:0) (__Ecoli_panGEMs__LPLIPAL2ATG120)
   2-Acyl-sn-glycero-3-phosphoglycerol (n-C12:0) + Phosphatidylglycerol (didodecanoyl, n-C12:0) → Acyl phosphatidylglycerol (n-C12:0) + sn-glycero-3-phosphoglycerol(1-)  (cytosol)
   Genes: MGNJPJKJ_04730

86. Lysophospholipase L2 (acyltransferase, 2-acyl-glycerophosphoethanolamine, n-C12:0) (__Ecoli_panGEMs__LPLIPAL2ATE120)
   2-Acyl-sn-glycero-3-phosphoethanolamine (n-C12:0) + Phosphatidylglycerol (didodecanoyl, n-C12:0) → Acyl phosphatidylglycerol (n-C12:0) + glycerophosphatidylethanolamine  (cytosol)
   Genes: MGNJPJKJ_04730

87. FAD reductase (__Ecoli_panGEMs__FADRx)
   FAD + hydron + NADH(2-) → FADH2(2-) + NAD(1-)  (cytosol)
   Genes: MGNJPJKJ_04693

88. Fe(III) reduction (__Ecoli_panGEMs__FE3Ri)
   FADH2(2-) + 2 iron(3+) → FAD + 2 iron(2+) + 2 hydron  (cytosol)
   Genes: MGNJPJKJ_04693

89. Sirohydrochlorin ferrochelatase (__Ecoli_panGEMs__SHCHF)
   iron(2+) + Sirohydrochlorin → 3 hydron + siroheme(8-)  (cytosol)
   Genes: MGNJPJKJ_00349

90. FMN reductase (__Ecoli_panGEMs__FMNRx2)
   FMN + hydron + NADPH(4-) → FMNH2(2-) + NADP(3-)  (cytosol)
   Genes: MGNJPJKJ_04693 or MGNJPJKJ_02978 or (MGNJPJKJ_01077 and MGNJPJKJ_01078)

91. FMNH2-dependent monooxygenase (__Ecoli_panGEMs__FDMO)
   FMNH2(2-) + isethionate + dioxygen → FMN + (Z)-1,2-ethenediol + H2O + hydron + sulfite  (cytosol)
   Genes: MGNJPJKJ_02980

92. Acid phosphatase (FMN) (__Ecoli_panGEMs__ACP1_FMN)
   FMN + H2O → phosphate + riboflavin  (cytosol)
   Genes: MGNJPJKJ_04744 or MGNJPJKJ_03596 or MGNJPJKJ_03219

93. Riboflavin kinase (__Ecoli_panGEMs__RBFK)
   ATP(4-) + riboflavin → ADP(3-) + FMN + hydron  (cytosol)
   Genes: MGNJPJKJ_04030

94. FMN reductase (__Ecoli_panGEMs__FMNRx)
   FMN + hydron + NADH(2-) → FMNH2(2-) + NAD(1-)  (cytosol)
   Genes: MGNJPJKJ_02978 or MGNJPJKJ_04693

95. FMNH2-dependent monooxygenase (ethanesulfonate) (__Ecoli_panGEMs__FDMO3)
   ethanesulfonate + FMNH2(2-) + dioxygen → acetaldehyde + FMN + H2O + hydron + sulfite  (cytosol)
   Genes: MGNJPJKJ_02980

96. 5,10-methylenetetrahydrofolate reductase (NADH) (__Ecoli_panGEMs__MTHFR2)
   2 hydron + (6R)-5,10-methylenetetrahydrofolate(2-) + NADH(2-) → 5-Methyltetrahydrofolate + NAD(1-)  (cytosol)
   Genes: MGNJPJKJ_04594

97. Methionine synthase (__Ecoli_panGEMs__METS)
   5-Methyltetrahydrofolate + L-homocysteine zwitterion → hydron + L-methionine + (6S)-5,6,7,8-tetrahydrofolate(2-)  (cytosol)
   Genes: MGNJPJKJ_04516 or MGNJPJKJ_04726

98. Beta-ketoacyl-ACP synthase (2) (__Ecoli_panGEMs__KAS15)
   acetyl-CoA(4-) + hydron + Malonyl-[acyl-carrier protein] → Acetoacetyl-ACP + CO2 + coenzyme A(4-)  (cytosol)
   Genes: MGNJPJKJ_02848

99. 3-oxoacyl-[acyl-carrier-protein] reductase (n-C4:0) (__Ecoli_panGEMs__3OAR40)
   Acetoacetyl-ACP + hydron + NADPH(4-) ⇌ (3R)-3-Hydroxyacyl-[acyl-carrier protein] + NADP(3-)  (cytosol)
   Genes: MGNJPJKJ_02846

100. 3-hydroxyacyl-[acyl-carrier-protein] dehydratase (n-C4:0) (__Ecoli_panGEMs__3HAD40)
   (3R)-3-Hydroxyacyl-[acyl-carrier protein] → But-2-enoyl-[acyl-carrier protein] + H2O  (cytosol)
   Genes: MGNJPJKJ_02968 or MGNJPJKJ_03863

101. Enoyl-[acyl-carrier-protein] reductase (NADPH) (n-C4:0) (__Ecoli_panGEMs__EAR40y)
   But-2-enoyl-[acyl-carrier protein] + hydron + NADPH(4-) → Butyryl-ACP (n-C4:0ACP) + NADP(3-)  (cytosol)
   Genes: MGNJPJKJ_02498

102. 3-oxoacyl-[acyl-carrier-protein] synthase (n-C6:0) (__Ecoli_panGEMs__3OAS60)
   Butyryl-ACP (n-C4:0ACP) + hydron + Malonyl-[acyl-carrier protein] → 3-Oxohexanoyl-[acyl-carrier protein] + Acyl carrier protein + CO2  (cytosol)
   Genes: MGNJPJKJ_02844 or MGNJPJKJ_01488

103. 3-oxoacyl-[acyl-carrier-protein] reductase (n-C6:0) (__Ecoli_panGEMs__3OAR60)
   3-Oxohexanoyl-[acyl-carrier protein] + hydron + NADPH(4-) ⇌ (R)-3-Hydroxyhexanoyl-[acyl-carrier protein] + NADP(3-)  (cytosol)
   Genes: MGNJPJKJ_02846

104. 3-hydroxyacyl-[acyl-carrier-protein] dehydratase (n-C6:0) (__Ecoli_panGEMs__3HAD60)
   (R)-3-Hydroxyhexanoyl-[acyl-carrier protein] → H2O + Trans-Hex-2-enoyl-[acyl-carrier protein]  (cytosol)
   Genes: MGNJPJKJ_02968 or MGNJPJKJ_03863

105. Enoyl-[acyl-carrier-protein] reductase (NADPH) (n-C6:0) (__Ecoli_panGEMs__EAR60y)
   hydron + NADPH(4-) + Trans-Hex-2-enoyl-[acyl-carrier protein] → Hexanoyl-ACP (n-C6:0ACP) + NADP(3-)  (cytosol)
   Genes: MGNJPJKJ_02498

106. 3-oxoacyl-[acyl-carrier-protein] synthase (n-C8:0) (__Ecoli_panGEMs__3OAS80)
   hydron + Hexanoyl-ACP (n-C6:0ACP) + Malonyl-[acyl-carrier protein] → 3-Oxooctanoyl-[acyl-carrier protein] + Acyl carrier protein + CO2  (cytosol)
   Genes: MGNJPJKJ_01488 or MGNJPJKJ_02844

107. 3-oxoacyl-[acyl-carrier-protein] reductase (n-C8:0) (__Ecoli_panGEMs__3OAR80)
   3-Oxooctanoyl-[acyl-carrier protein] + hydron + NADPH(4-) ⇌ (R)-3-Hydroxyoctanoyl-[acyl-carrier protein] + NADP(3-)  (cytosol)
   Genes: MGNJPJKJ_02846

108. 3-hydroxyacyl-[acyl-carrier-protein] dehydratase (n-C8:0) (__Ecoli_panGEMs__3HAD80)
   (R)-3-Hydroxyoctanoyl-[acyl-carrier protein] → H2O + Trans-Oct-2-enoyl-[acyl-carrier protein]  (cytosol)
   Genes: MGNJPJKJ_02968 or MGNJPJKJ_03863

109. Enoyl-[acyl-carrier-protein] reductase (NADPH) (n-C8:0) (__Ecoli_panGEMs__EAR80y)
   hydron + NADPH(4-) + Trans-Oct-2-enoyl-[acyl-carrier protein] → NADP(3-) + Octanoyl-ACP (n-C8:0ACP)  (cytosol)
   Genes: MGNJPJKJ_02498

110. Fatty-acyl-ACP hydrolase (__Ecoli_panGEMs__FA80ACPHi)
   H2O + Octanoyl-ACP (n-C8:0ACP) → Acyl carrier protein + hydron + octanoate  (cytosol)
   Genes: MGNJPJKJ_03638

111. CDP-diacylglycerol synthetase (n-C16:1) (__Ecoli_panGEMs__DASYN161)
   CTP(4-) + hydron + 1,2-dihexadec-9-enoyl-sn-glycerol 3-phosphate → CDP-1,2-dihexadec-9-enoylglycerol + diphosphate(3-)  (cytosol)
   Genes: MGNJPJKJ_03868

112. CDP-Diacylglycerol pyrophostatase (n-C16:1) (__Ecoli_panGEMs__CDAPPA161)
   CDP-1,2-dihexadec-9-enoylglycerol + H2O → cytidine 5'-monophosphate(2-) + 2 hydron + 1,2-dihexadec-9-enoyl-sn-glycerol 3-phosphate  (cytosol)
   Genes: MGNJPJKJ_04619

113. Phosphatidate phosphatase (n-C16:1) (__Ecoli_panGEMs__PAPA161)
   H2O + 1,2-dihexadec-9-enoyl-sn-glycerol 3-phosphate → 1,2-di-palmitoleoyl-2-sn-glycerol + phosphate  (cytosol)
   Genes: MGNJPJKJ_02509

114. Diacylglycerol kinase (n-C16:1) (__Ecoli_panGEMs__DAGK161)
   1,2-di-palmitoleoyl-2-sn-glycerol + ATP(4-) → ADP(3-) + hydron + 1,2-dihexadec-9-enoyl-sn-glycerol 3-phosphate  (cytosol)
   Genes: MGNJPJKJ_04485

115. Ribonucleoside-diphosphate reductase (ADP) (glutaredoxin) (__Ecoli_panGEMs__RNDR1b)
   ADP(3-) + Glutaredoxin (reduced) → dADP(3-) + Glutaredoxin (oxidized) + H2O  (cytosol)
   Genes: (MGNJPJKJ_01167 and MGNJPJKJ_01166 and MGNJPJKJ_02874) or (MGNJPJKJ_01167 and MGNJPJKJ_01166 and MGNJPJKJ_00099) or (MGNJPJKJ_03214 and MGNJPJKJ_01167 and MGNJPJKJ_01166) or (MGNJPJKJ_01167 and MGNJPJKJ_01166 and MGNJPJKJ_02254)